AGORA2 Escherichia coli 99 0848: Transport, periplasmatic (part 2 of 5)
Organism: Escherichia coli 99 0848
1139 reactions.

213. Glucuronate transport in via proton symport N-(4-Hydroxyphenyl)Propanamide Glucuronide (AM5 Glucuronide), periplasmatic
   N-(4-Hydroxyphenyl)Propanamide Glucuronide (AM5 Glucuronide) [periplasm] + H+ [periplasm] => N-(4-Hydroxyphenyl)Propanamide Glucuronide (AM5 Glucuronide) [cytosol] + H+ [cytosol]

214. beta-glucuronidase reaction product export N-(4-Hydroxyphenyl)Propanamide (AM5), periplasmatic
   N-(4-Hydroxyphenyl)Propanamide (AM5) [cytosol] => N-(4-Hydroxyphenyl)Propanamide (AM5) [periplasm]

215. N-(4-Hydroxyphenyl)Propanamide (AM5) diffusion extracellular to periplasm
   N-(4-Hydroxyphenyl)Propanamide (AM5) [extracellular space] <=> N-(4-Hydroxyphenyl)Propanamide (AM5) [periplasm]

216. Desmethylnoralfentanil Glucuronide (AM6 Glucuronide) diffusion extracellular to periplasm
   Desmethylnoralfentanil Glucuronide (AM6 Glucuronide) [extracellular space] <=> Desmethylnoralfentanil Glucuronide (AM6 Glucuronide) [periplasm]

217. Glucuronate transport in via proton symport Desmethylnoralfentanil Glucuronide (AM6 Glucuronide), periplasmatic
   Desmethylnoralfentanil Glucuronide (AM6 Glucuronide) [periplasm] + H+ [periplasm] => Desmethylnoralfentanil Glucuronide (AM6 Glucuronide) [cytosol] + H+ [cytosol]

218. beta-glucuronidase reaction product export Desmethylnoralfentanil (AM6), periplasmatic
   Desmethylnoralfentanil (AM6) [cytosol] => Desmethylnoralfentanil (AM6) [periplasm]

219. Desmethylnoralfentanil (AM6) diffusion extracellular to periplasm
   Desmethylnoralfentanil (AM6) [extracellular space] <=> Desmethylnoralfentanil (AM6) [periplasm]

220. Carboxylamiodarone Glucuronide (M19) diffusion extracellular to periplasm
   Carboxylamiodarone Glucuronide (M19) [extracellular space] <=> Carboxylamiodarone Glucuronide (M19) [periplasm]

221. Glucuronate transport in via proton symport Carboxylamiodarone Glucuronide (M19), periplasmatic
   Carboxylamiodarone Glucuronide (M19) [periplasm] + H+ [periplasm] => Carboxylamiodarone Glucuronide (M19) [cytosol] + H+ [cytosol]

222. beta-glucuronidase reaction product export Carboxylamiodarone (M12), periplasmatic
   Carboxylamiodarone (M12) [cytosol] => Carboxylamiodarone (M12) [periplasm]

223. Carboxylamiodarone (M12) diffusion extracellular to periplasm
   Carboxylamiodarone (M12) [extracellular space] <=> Carboxylamiodarone (M12) [periplasm]

224. Amiodarone Glucuronide (M16) diffusion extracellular to periplasm
   Amiodarone Glucuronide (M16) [extracellular space] <=> Amiodarone Glucuronide (M16) [periplasm]

225. Glucuronate transport in via proton symport Amiodarone Glucuronide (M16), periplasmatic
   Amiodarone Glucuronide (M16) [periplasm] + H+ [periplasm] => Amiodarone Glucuronide (M16) [cytosol] + H+ [cytosol]

226. beta-glucuronidase reaction product export Amiodarone, periplasmatic
   Amiodarone [cytosol] => Amiodarone [periplasm]

227. Amiodarone diffusion extracellular to periplasm
   Amiodarone [extracellular space] <=> Amiodarone [periplasm]

228. Amantadine M6 Glucuronide diffusion extracellular to periplasm
   Amantadine M6 Glucuronide [extracellular space] <=> Amantadine M6 Glucuronide [periplasm]

229. Glucuronate transport in via proton symport Amantadine M6 Glucuronide, periplasmatic
   Amantadine M6 Glucuronide [periplasm] + H+ [periplasm] => Amantadine M6 Glucuronide [cytosol] + H+ [cytosol]

230. beta-glucuronidase reaction product export Oxidation Product Of M3 M6, periplasmatic
   Oxidation Product Of M3 M6 [cytosol] => Oxidation Product Of M3 M6 [periplasm]

231. Oxidation Product Of M3 M6 diffusion extracellular to periplasm
   Oxidation Product Of M3 M6 [extracellular space] <=> Oxidation Product Of M3 M6 [periplasm]

232. 4-Aminobenzoylglycine Glucuronide diffusion extracellular to periplasm
   4-Aminobenzoylglycine Glucuronide [extracellular space] <=> 4-Aminobenzoylglycine Glucuronide [periplasm]

233. Glucuronate transport in via proton symport 4-Aminobenzoylglycine Glucuronide, periplasmatic
   4-Aminobenzoylglycine Glucuronide [periplasm] + H+ [periplasm] => 4-Aminobenzoylglycine Glucuronide [cytosol] + H+ [cytosol]

234. beta-glucuronidase reaction product export 4-Aminobenzoylglycine, periplasmatic
   4-Aminobenzoylglycine [cytosol] => 4-Aminobenzoylglycine [periplasm]

235. 4-Aminobenzoylglycine diffusion extracellular to periplasm
   4-Aminobenzoylglycine [extracellular space] <=> 4-Aminobenzoylglycine [periplasm]

236. 7-Amino Nitrozepam diffusion extracellular to periplasm
   7-Amino Nitrozepam [extracellular space] <=> 7-Amino Nitrozepam [periplasm]

237. L-arabinose diffusion extracellular to periplasm
   L-arabinose [extracellular space] <=> L-arabinose [periplasm]

238. L-arabinose transport via ABC system, periplasmatic, EC 3.6.3.17
   L-arabinose [periplasm] + ATP [cytosol] + H2O [cytosol] => ADP [cytosol] + L-arabinose [cytosol] + H+ [cytosol] + phosphate [cytosol]

239. Arbutin diffusion extracellular to periplasm
   Arbutin [extracellular space] <=> Arbutin [periplasm]

240. arbutin transport via PEP:Pyr PTS, periplasmatic
   Arbutin [periplasm] + Phosphoenolpyruvate [cytosol] => Arbutin 6-phosphate [cytosol] + Pyruvate [cytosol]

241. L-arginine diffusion extracellular to periplasm
   L-arginine [extracellular space] <=> L-arginine [periplasm]

242. Y+Lat2 Utilized Transport, periplasmatic
   L-arginine [periplasm] + Ornithine [cytosol] <=> L-arginine [cytosol] + Ornithine [periplasm]

243. ornithine transport via ABC system, periplasmatic, EC 3.6.3.21
   ATP [cytosol] + H2O [cytosol] + Ornithine [periplasm] => ADP [cytosol] + H+ [cytosol] + Ornithine [cytosol] + phosphate [cytosol]

244. putrescine/ornithine antiporter, periplasmatic
   Ornithine [cytosol] + Putrescine [periplasm] <=> Ornithine [periplasm] + Putrescine [cytosol]

245. Ornithine diffusion extracellular to periplasm
   Ornithine [extracellular space] <=> Ornithine [periplasm]

246. putrescine excretion (cytosol to extracellular), periplasmatic
   Putrescine [cytosol] => Putrescine [periplasm]

247. Putrescine-ABC transport, periplasmatic, EC 3.6.3.31
   ATP [cytosol] + H2O [cytosol] + Putrescine [periplasm] => ADP [cytosol] + H+ [cytosol] + phosphate [cytosol] + Putrescine [cytosol]

248. putrescine transport in via proton symport, periplasmatic
   H+ [periplasm] + Putrescine [periplasm] => H+ [cytosol] + Putrescine [cytosol]

249. Putrescine diffusion extracellular to periplasm
   Putrescine [extracellular space] <=> Putrescine [periplasm]

250. L-asparagine diffusion extracellular to periplasm
   L-asparagine [extracellular space] <=> L-asparagine [periplasm]

251. L-asparagine reversible transport via proton symport, periplasmatic
   L-asparagine [periplasm] + H+ [periplasm] <=> L-asparagine [cytosol] + H+ [cytosol]

252. arsenite diffusion extracellular to periplasm
   arsenite [extracellular space] <=> arsenite [periplasm]

253. arsenite transport via diffusion, periplasmatic
   arsenite [periplasm] <=> arsenite [cytosol]

254. arsenate diffusion extracellular to periplasm
   arsenate [extracellular space] <=> arsenate [periplasm]

255. Arsenate transport via permease, periplasmatic
   arsenate [periplasm] <=> arsenate [cytosol]

256. L-aspartate diffusion extracellular to periplasm
   L-aspartate [extracellular space] <=> L-aspartate [periplasm]

257. L-aspartate transport via ABC system, periplasmatic, EC 3.6.3.21
   L-aspartate [periplasm] + ATP [cytosol] + H2O [cytosol] => ADP [cytosol] + L-aspartate [cytosol] + H+ [cytosol] + phosphate [cytosol]

258. Aspartate transport via proton symport (2 H) irreversible, periplasmatic
   L-aspartate [periplasm] + 2 H+ [periplasm] => L-aspartate [cytosol] + 2 H+ [cytosol]

259. L-asparate transport via proton symport (3 H), periplasmatic
   L-aspartate [periplasm] + 3 H+ [periplasm] => L-aspartate [cytosol] + 3 H+ [cytosol]

260. beta-glucuronidase reaction product export atorvastatin-acid, periplasmatic
   atorvastatin-acid [cytosol] => atorvastatin-acid [periplasm]

261. atorvastatin-acid diffusion extracellular to periplasm
   atorvastatin-acid [extracellular space] <=> atorvastatin-acid [periplasm]

262. atorvastatin-acyl-glucuronide / G2 diffusion extracellular to periplasm
   atorvastatin-acyl-glucuronide / G2 [extracellular space] <=> atorvastatin-acyl-glucuronide / G2 [periplasm]

263. Glucuronate transport in via proton symport atorvastatin-acyl-glucuronide / G2, periplasmatic
   atorvastatin-acyl-glucuronide / G2 [periplasm] + H+ [periplasm] => atorvastatin-acyl-glucuronide / G2 [cytosol] + H+ [cytosol]

264. atorvastatin-ether-glucuronide -G1 diffusion extracellular to periplasm
   atorvastatin-ether-glucuronide -G1 [extracellular space] <=> atorvastatin-ether-glucuronide -G1 [periplasm]

265. Glucuronate transport in via proton symport atorvastatin-ether-glucuronide -G1, periplasmatic
   atorvastatin-ether-glucuronide -G1 [periplasm] + H+ [periplasm] => atorvastatin-ether-glucuronide -G1 [cytosol] + H+ [cytosol]

266. atorvastatin-lactone-ether-glucuronide / G3 diffusion extracellular to periplasm
   atorvastatin-lactone-ether-glucuronide / G3 [extracellular space] <=> atorvastatin-lactone-ether-glucuronide / G3 [periplasm]

267. Glucuronate transport in via proton symport atorvastatin-lactone-ether-glucuronide / G3, periplasmatic
   atorvastatin-lactone-ether-glucuronide / G3 [periplasm] + H+ [periplasm] => atorvastatin-lactone-ether-glucuronide / G3 [cytosol] + H+ [cytosol]

268. beta-glucuronidase reaction product export atorvastatin-lactone, periplasmatic
   atorvastatin-lactone [cytosol] => atorvastatin-lactone [periplasm]

269. atorvastatin-lactone diffusion extracellular to periplasm
   atorvastatin-lactone [extracellular space] <=> atorvastatin-lactone [periplasm]

270. Bis-(P-Hydroxy-Phenyl)-Pyridyl-2-Methane Glucuronide diffusion extracellular to periplasm
   Bis-(P-Hydroxy-Phenyl)-Pyridyl-2-Methane Glucuronide [extracellular space] <=> Bis-(P-Hydroxy-Phenyl)-Pyridyl-2-Methane Glucuronide [periplasm]

271. Glucuronate transport in via proton symport Bis-(P-Hydroxy-Phenyl)-Pyridyl-2-Methane Glucuronide, periplasmatic
   Bis-(P-Hydroxy-Phenyl)-Pyridyl-2-Methane Glucuronide [periplasm] + H+ [periplasm] => Bis-(P-Hydroxy-Phenyl)-Pyridyl-2-Methane Glucuronide [cytosol] + H+ [cytosol]

272. beta-glucuronidase reaction product export (Bis-(P-Hydroxyphenyl)-Pyridyl-2-Methane, periplasmatic
   (Bis-(P-Hydroxyphenyl)-Pyridyl-2-Methane [cytosol] => (Bis-(P-Hydroxyphenyl)-Pyridyl-2-Methane [periplasm]

273. (Bis-(P-Hydroxyphenyl)-Pyridyl-2-Methane diffusion extracellular to periplasm
   (Bis-(P-Hydroxyphenyl)-Pyridyl-2-Methane [extracellular space] <=> (Bis-(P-Hydroxyphenyl)-Pyridyl-2-Methane [periplasm]

274. beta-glucuronidase reaction product export BILR 355, periplasmatic
   BILR 355 [cytosol] => BILR 355 [periplasm]

275. BILR 355 diffusion extracellular to periplasm
   BILR 355 [extracellular space] <=> BILR 355 [periplasm]

276. BILR M10 diffusion extracellular to periplasm
   BILR M10 [extracellular space] <=> BILR M10 [periplasm]

277. Glucuronate transport in via proton symport BILR M10, periplasmatic
   BILR M10 [periplasm] + H+ [periplasm] => BILR M10 [cytosol] + H+ [cytosol]

278. BILR M12 diffusion extracellular to periplasm
   BILR M12 [extracellular space] <=> BILR M12 [periplasm]

279. Glucuronate transport in via proton symport BILR M12, periplasmatic
   BILR M12 [periplasm] + H+ [periplasm] => BILR M12 [cytosol] + H+ [cytosol]

280. beta-glucuronidase reaction product export BILR M14, periplasmatic
   BILR M14 [cytosol] => BILR M14 [periplasm]

281. BILR M14 diffusion extracellular to periplasm
   BILR M14 [extracellular space] <=> BILR M14 [periplasm]

282. BILR M15 diffusion extracellular to periplasm
   BILR M15 [extracellular space] <=> BILR M15 [periplasm]

283. Glucuronate transport in via proton symport BILR M15, periplasmatic
   BILR M15 [periplasm] + H+ [periplasm] => BILR M15 [cytosol] + H+ [cytosol]

284. BILR M16 diffusion extracellular to periplasm
   BILR M16 [extracellular space] <=> BILR M16 [periplasm]

285. Glucuronate transport in via proton symport BILR M16, periplasmatic
   BILR M16 [periplasm] + H+ [periplasm] => BILR M16 [cytosol] + H+ [cytosol]

286. beta-glucuronidase reaction product export BILR M7, periplasmatic
   BILR M7 [cytosol] => BILR M7 [periplasm]

287. BILR M7 diffusion extracellular to periplasm
   BILR M7 [extracellular space] <=> BILR M7 [periplasm]

288. Bosentan Glucuronide diffusion extracellular to periplasm
   Bosentan Glucuronide [extracellular space] <=> Bosentan Glucuronide [periplasm]

289. Glucuronate transport in via proton symport Bosentan Glucuronide, periplasmatic
   Bosentan Glucuronide [periplasm] + H+ [periplasm] => Bosentan Glucuronide [cytosol] + H+ [cytosol]

290. beta-glucuronidase reaction product export Bosentan, periplasmatic
   Bosentan [cytosol] => Bosentan [periplasm]

291. Bosentan diffusion extracellular to periplasm
   Bosentan [extracellular space] <=> Bosentan [periplasm]

292. Biotin diffusion extracellular to periplasm
   Biotin [extracellular space] <=> Biotin [periplasm]

293. Biotin uptake via permease (reversible), periplasmatic
   Biotin [periplasm] <=> Biotin [cytosol]

294. butanesulfonate diffusion extracellular to periplasm
   butanesulfonate [extracellular space] <=> butanesulfonate [periplasm]

295. butanesulfonate transport via ABC system, periplasmatic
   ATP [cytosol] + butanesulfonate [periplasm] + H2O [cytosol] => ADP [cytosol] + butanesulfonate [cytosol] + H+ [cytosol] + phosphate [cytosol]

296. Benzamide transport via proton symport, periplasm
   Benzamide [periplasm] + H+ [periplasm] <=> Benzamide [cytosol] + H+ [cytosol]

297. Benzoic Acid Glucuronide diffusion extracellular to periplasm
   Benzoic Acid Glucuronide [extracellular space] <=> Benzoic Acid Glucuronide [periplasm]

298. Glucuronate transport in via proton symport Benzoic Acid Glucuronide, periplasmatic
   Benzoic Acid Glucuronide [periplasm] + H+ [periplasm] => Benzoic Acid Glucuronide [cytosol] + H+ [cytosol]

299. beta-glucuronidase reaction product export Benzoate, periplasmatic
   benzoate [cytosol] => benzoate [periplasm]

300. benzoate diffusion extracellular to periplasm
   benzoate [extracellular space] <=> benzoate [periplasm]

301. chenodeoxycholate diffusion extracellular to periplasm
   chenodeoxycholate [extracellular space] <=> chenodeoxycholate [periplasm]

302. Bile acid transport, chenodeoxycholate, periplasmatic
   chenodeoxycholate [periplasm] + H+ [periplasm] <=> chenodeoxycholate [cytosol] + H+ [cytosol]

303. calcium(2+) diffusion extracellular to periplasm, EC 3.6.3.8
   calcium(2+) [extracellular space] <=> calcium(2+) [periplasm]

304. Calcium transport via proton antiport, irreversible, periplasmatic
   calcium(2+) [periplasm] + H+ [cytosol] => calcium(2+) [cytosol] + H+ [periplasm]

305. S-carboxy ibuprofen glucuronide diffusion extracellular to periplasm
   S-carboxy ibuprofen glucuronide [extracellular space] <=> S-carboxy ibuprofen glucuronide [periplasm]

306. Glucuronate transport in via proton symport (in),S-carboxy ibuprofen glucuronide, periplasmatic
   S-carboxy ibuprofen glucuronide [periplasm] + H+ [periplasm] => S-carboxy ibuprofen glucuronide [cytosol] + H+ [cytosol]

307. beta-glucuronidase reaction product export,S-carboxy ibuprofen, periplasmatic
   S-carboxy ibuprofen [cytosol] => S-carboxy ibuprofen [periplasm]

308. S-carboxy ibuprofen diffusion extracellular to periplasm
   S-carboxy ibuprofen [extracellular space] <=> S-carboxy ibuprofen [periplasm]

309. Cob(I)alamin diffusion extracellular to periplasm
   Cob(I)alamin [extracellular space] <=> Cob(I)alamin [periplasm]

310. Cob(1)alamin transport via ABC system, periplasmatic, EC 3.6.3.33
   ATP [cytosol] + Cob(I)alamin [periplasm] + H2O [cytosol] => ADP [cytosol] + Cob(I)alamin [cytosol] + H+ [cytosol] + phosphate [cytosol]

311. Cobalamin secretion, periplasmatic
   Cob(I)alamin [cytosol] => Cob(I)alamin [periplasm]

312. Cob(II)alamin diffusion extracellular to periplasm
   Cob(II)alamin [extracellular space] <=> Cob(II)alamin [periplasm]

313. Cob(II)alamin transport via ABC system, periplasmatic
   ATP [cytosol] + Cob(II)alamin [periplasm] + H2O [cytosol] => ADP [cytosol] + Cob(II)alamin [cytosol] + H+ [cytosol] + phosphate [cytosol]

314. Carbamazepine Glucuronide diffusion extracellular to periplasm
   Carbamazepine Glucuronide [extracellular space] <=> Carbamazepine Glucuronide [periplasm]

315. Glucuronate transport in via proton symport Carbamazepine Glucuronide, periplasmatic
   Carbamazepine Glucuronide [periplasm] + H+ [periplasm] => Carbamazepine Glucuronide [cytosol] + H+ [cytosol]

316. beta-glucuronidase reaction product export Carbamazepine, periplasmatic
   Carbamazepine [cytosol] => Carbamazepine [periplasm]

317. Carbamazepine diffusion extracellular to periplasm
   Carbamazepine [extracellular space] <=> Carbamazepine [periplasm]

318. cadmium transport out via ABC system, periplasmatic
   ATP [cytosol] + Cadmium [cytosol] + H2O [cytosol] => ADP [cytosol] + Cadmium [periplasm] + H+ [cytosol] + phosphate [cytosol]

319. Cadmium diffusion extracellular to periplasm
   Cadmium [extracellular space] <=> Cadmium [periplasm]

320. CD6168 Glucuronide diffusion extracellular to periplasm
   CD6168 Glucuronide [extracellular space] <=> CD6168 Glucuronide [periplasm]

321. Glucuronate transport in via proton symport CD6168 Glucuronide, periplasmatic
   CD6168 Glucuronide [periplasm] + H+ [periplasm] => CD6168 Glucuronide [cytosol] + H+ [cytosol]

322. beta-glucuronidase reaction product export CD6168, periplasmatic
   CD6168 [cytosol] => CD6168 [periplasm]

323. CD6168 diffusion extracellular to periplasm
   CD6168 [extracellular space] <=> CD6168 [periplasm]

324. L-cysteinylglycine diffusion extracellular to periplasm
   L-cysteinylglycine [extracellular space] <=> L-cysteinylglycine [periplasm]

325. L-cysteinylglycine transport via ABC system, periplasmatic
   ATP [cytosol] + L-cysteinylglycine [periplasm] + H2O [cytosol] => ADP [cytosol] + L-cysteinylglycine [cytosol] + H+ [cytosol] + phosphate [cytosol]

326. Chloramphenicol 3-Glucuronide diffusion extracellular to periplasm
   Chloramphenicol 3-Glucuronide [extracellular space] <=> Chloramphenicol 3-Glucuronide [periplasm]

327. Glucuronate transport in via proton symport Chloramphenicol 3-Glucuronide, periplasmatic
   Chloramphenicol 3-Glucuronide [periplasm] + H+ [periplasm] => Chloramphenicol 3-Glucuronide [cytosol] + H+ [cytosol]

328. beta-glucuronidase reaction product export Chloramphenicol, periplasmatic
   Chloramphenicol [cytosol] => Chloramphenicol [periplasm]

329. Chloramphenicol diffusion extracellular to periplasm
   Chloramphenicol [extracellular space] <=> Chloramphenicol [periplasm]

330. Cholate diffusion extracellular to periplasm
   Cholate [extracellular space] <=> Cholate [periplasm]

331. Bile acid transport, cholate, periplasmatic
   Cholate [periplasm] + H+ [periplasm] <=> Cholate [cytosol] + H+ [cytosol]

332. Choline diffusion extracellular to periplasm
   Choline [extracellular space] <=> Choline [periplasm]

333. choline transport via proton symport, reversible, periplasmatic
   Choline [periplasm] + H+ [periplasm] <=> Choline [cytosol] + H+ [cytosol]

334. Citrate diffusion extracellular to periplasm
   Citrate [extracellular space] <=> Citrate [periplasm]

335. Citrate transport via succinate antiport, periplasmatic
   Citrate [periplasm] + Succinate [cytosol] <=> Citrate [cytosol] + Succinate [periplasm]

336. succinate transport via proton symport (2 H), periplasmatic
   2 H+ [periplasm] + Succinate [periplasm] => 2 H+ [cytosol] + Succinate [cytosol]

337. Succinate transport via diffusion, periplasmatic
   Succinate [cytosol] <=> Succinate [periplasm]

338. Succintate transport via proton symport (3 H), periplasmatic
   3 H+ [periplasm] + Succinate [periplasm] => 3 H+ [cytosol] + Succinate [cytosol]

339. Succinate diffusion extracellular to periplasm
   Succinate [extracellular space] <=> Succinate [periplasm]

340. Carboxycelecoxib Glucuronide diffusion extracellular to periplasm
   Carboxycelecoxib Glucuronide [extracellular space] <=> Carboxycelecoxib Glucuronide [periplasm]

341. Glucuronate transport in via proton symport Carboxycelecoxib Glucuronide, periplasmatic
   Carboxycelecoxib Glucuronide [periplasm] + H+ [periplasm] => Carboxycelecoxib Glucuronide [cytosol] + H+ [cytosol]

342. beta-glucuronidase reaction product export Carboxycelecoxib, periplasmatic
   Carboxycelecoxib [cytosol] => Carboxycelecoxib [periplasm]

343. Carboxycelecoxib diffusion extracellular to periplasm
   Carboxycelecoxib [extracellular space] <=> Carboxycelecoxib [periplasm]

344. Celecoxib Glucuronide diffusion extracellular to periplasm
   Celecoxib Glucuronide [extracellular space] <=> Celecoxib Glucuronide [periplasm]

345. Glucuronate transport in via proton symport Celecoxib Glucuronide, periplasmatic
   Celecoxib Glucuronide [periplasm] + H+ [periplasm] => Celecoxib Glucuronide [cytosol] + H+ [cytosol]

346. beta-glucuronidase reaction product export Celecoxib, periplasmatic
   Celecoxib [cytosol] => Celecoxib [periplasm]

347. Celecoxib diffusion extracellular to periplasm
   Celecoxib [extracellular space] <=> Celecoxib [periplasm]

348. beta-glucuronidase reaction product export Clopidogrel Carboxylic Acid, periplasmatic
   Clopidogrel Carboxylic Acid [cytosol] => Clopidogrel Carboxylic Acid [periplasm]

349. Clopidogrel Carboxylic Acid diffusion extracellular to periplasm
   Clopidogrel Carboxylic Acid [extracellular space] <=> Clopidogrel Carboxylic Acid [periplasm]

350. Clopidogrel Acyl-Beta-D-Glucuronide diffusion extracellular to periplasm
   Clopidogrel Acyl-Beta-D-Glucuronide [extracellular space] <=> Clopidogrel Acyl-Beta-D-Glucuronide [periplasm]

351. Glucuronate transport in via proton symport Clopidogrel Acyl-Beta-D-Glucuronide, periplasmatic
   Clopidogrel Acyl-Beta-D-Glucuronide [periplasm] + H+ [periplasm] => Clopidogrel Acyl-Beta-D-Glucuronide [cytosol] + H+ [cytosol]

352. Chloride diffusion extracellular to periplasm
   Chloride [extracellular space] <=> Chloride [periplasm]

353. Major Facilitator(MFS) TCDB:2.A.1.14.6, periplasmatic
   Chloride [periplasm] <=> Chloride [cytosol]

354. carbon dioxide diffusion extracellular to periplasm
   CO2 [extracellular space] <=> CO2 [periplasm]

355. CO2 Transporter via Diffusion, periplasmatic
   CO2 [periplasm] <=> CO2 [cytosol]

356. Co2+ diffusion extracellular to periplasm
   Co2+ [extracellular space] <=> Co2+ [periplasm]

357. cobalt transport in/out via permease (no H+), periplasmatic
   Co2+ [cytosol] <=> Co2+ [periplasm]

358. L-Carnitine diffusion extracellular to periplasm
   L-Carnitine [extracellular space] <=> L-Carnitine [periplasm]

359. Carnitine/butyrobetaine antiporter, periplasmatic
   L-Carnitine [periplasm] + gamma-butyrobetaine [cytosol] <=> L-Carnitine [cytosol] + gamma-butyrobetaine [periplasm]

360. gamma-butyrobetaine diffusion extracellular to periplasm
   gamma-butyrobetaine [extracellular space] <=> gamma-butyrobetaine [periplasm]

361. beta-glucuronidase reaction product export cerivastatin-M1, periplasmatic
   cerivastatin-M1 [cytosol] => cerivastatin-M1 [periplasm]

362. cerivastatin-M1 diffusion extracellular to periplasm
   cerivastatin-M1 [extracellular space] <=> cerivastatin-M1 [periplasm]

363. beta-glucuronidase reaction product export cerivastatin-M23, periplasmatic
   cerivastatin-M23 [cytosol] => cerivastatin-M23 [periplasm]

364. cerivastatin-M23 diffusion extracellular to periplasm
   cerivastatin-M23 [extracellular space] <=> cerivastatin-M23 [periplasm]

365. cytosine diffusion extracellular to periplasm
   cytosine [extracellular space] <=> cytosine [periplasm]

366. cytosine transport in via proton symport, periplasmatic
   cytosine [periplasm] + H+ [periplasm] => cytosine [cytosol] + H+ [cytosol]

367. crotonobetaine diffusion extracellular to periplasm
   crotonobetaine [extracellular space] <=> crotonobetaine [periplasm]

368. Crotonobetaine transport, periplasmatic
   crotonobetaine [cytosol] => crotonobetaine [periplasm]

369. Cu2+ diffusion extracellular to periplasm
   Cu2+ [extracellular space] <=> Cu2+ [periplasm]

370. Copper transport via ABC system, periplasmatic
   ATP [cytosol] + Cu2+ [periplasm] + H2O [cytosol] => ADP [cytosol] + Cu2+ [cytosol] + H+ [cytosol] + phosphate [cytosol]

371. Copper export via ATPase, periplasmatic
   ATP [cytosol] + Cu2+ [cytosol] + H2O [cytosol] => ADP [cytosol] + Cu2+ [periplasm] + H+ [cytosol] + phosphate [cytosol]

372. cerivastatin-M1-glucuronide diffusion extracellular to periplasm
   cerivastatin-M1-glucuronide [extracellular space] <=> cerivastatin-M1-glucuronide [periplasm]

373. Glucuronate transport in via proton symport cerivastatin-M1-glucuronide, periplasmatic
   cerivastatin-M1-glucuronide [periplasm] + H+ [periplasm] => cerivastatin-M1-glucuronide [cytosol] + H+ [cytosol]

374. cerivastatin-M23-glucuronide diffusion extracellular to periplasm
   cerivastatin-M23-glucuronide [extracellular space] <=> cerivastatin-M23-glucuronide [periplasm]

375. Glucuronate transport in via proton symport cerivastatin-M23-glucuronide, periplasmatic
   cerivastatin-M23-glucuronide [periplasm] + H+ [periplasm] => cerivastatin-M23-glucuronide [cytosol] + H+ [cytosol]

376. Cyanate diffusion extracellular to periplasm
   Cyanate [extracellular space] <=> Cyanate [periplasm]

377. Cyanate transport via proton symport, periplasmatic
   Cyanate [periplasm] + H+ [periplasm] => Cyanate [cytosol] + H+ [cytosol]

378. Cytidine diffusion extracellular to periplasm
   Cytidine [extracellular space] <=> Cytidine [periplasm]

379. cytidine transport in via proton symport, periplasmatic
   Cytidine [periplasm] + H+ [periplasm] => Cytidine [cytosol] + H+ [cytosol]

380. Cytidine Transport in via Sodium Symport, periplasmatic
   Cytidine [periplasm] + Sodium [periplasm] => Cytidine [cytosol] + Sodium [cytosol]

381. Clonazepam diffusion extracellular to periplasm
   Clonazepam [extracellular space] <=> Clonazepam [periplasm]

382. Deaminated Amiodarone Glucuronide (M14) diffusion extracellular to periplasm
   Deaminated Amiodarone Glucuronide (M14) [extracellular space] <=> Deaminated Amiodarone Glucuronide (M14) [periplasm]

383. Glucuronate transport in via proton symport Deaminated Amiodarone Glucuronide (M14), periplasmatic
   Deaminated Amiodarone Glucuronide (M14) [periplasm] + H+ [periplasm] => Deaminated Amiodarone Glucuronide (M14) [cytosol] + H+ [cytosol]

384. beta-glucuronidase reaction product export Deaminated Amiodarone (M5), periplasmatic
   Deaminated Amiodarone (M5) [cytosol] => Deaminated Amiodarone (M5) [periplasm]

385. Deaminated Amiodarone (M5) diffusion extracellular to periplasm
   Deaminated Amiodarone (M5) [extracellular space] <=> Deaminated Amiodarone (M5) [periplasm]

386. 2-deoxyadenosine diffusion extracellular to periplasm
   2-deoxyadenosine [extracellular space] <=> 2-deoxyadenosine [periplasm]

387. deoxyadenosine transport in via proton symport reversible, periplasmatic
   2-deoxyadenosine [periplasm] + H+ [periplasm] <=> 2-deoxyadenosine [cytosol] + H+ [cytosol]

388. Diclofenac Acyl Glucuronide diffusion extracellular to periplasm
   Diclofenac Acyl Glucuronide [extracellular space] <=> Diclofenac Acyl Glucuronide [periplasm]

389. Glucuronate transport in via proton symport Diclofenac Acyl Glucuronide, periplasmatic
   Diclofenac Acyl Glucuronide [periplasm] + H+ [periplasm] => Diclofenac Acyl Glucuronide [cytosol] + H+ [cytosol]

390. beta-glucuronidase reaction product export Diclofenac, periplasmatic
   Diclofenac [cytosol] => Diclofenac [periplasm]

391. Diclofenac diffusion extracellular to periplasm
   Diclofenac [extracellular space] <=> Diclofenac [periplasm]

392. deoxycholic acid diffusion extracellular to periplasm
   deoxycholic acid [extracellular space] <=> deoxycholic acid [periplasm]

393. Deoxycytidine diffusion extracellular to periplasm
   Deoxycytidine [extracellular space] <=> Deoxycytidine [periplasm]

394. deoxycytidine transport in via proton symport reversible, periplasmatic
   Deoxycytidine [periplasm] + H+ [periplasm] <=> Deoxycytidine [cytosol] + H+ [cytosol]

395. Di-N-Desethylamiodarone Glucuronide Conjugate (DDEA_Glc)  diffusion extracellular to periplasm
   Di-N-Desethylamiodarone Glucuronide Conjugate (DDEA_Glc) [extracellular space] <=> Di-N-Desethylamiodarone Glucuronide Conjugate (DDEA_Glc) [periplasm]

396. Glucuronate transport in via proton symport Di-N-Desethylamiodarone Glucuronide Conjugate (DDEA_Glc), periplasmatic
   Di-N-Desethylamiodarone Glucuronide Conjugate (DDEA_Glc) [periplasm] + H+ [periplasm] => Di-N-Desethylamiodarone Glucuronide Conjugate (DDEA_Glc) [cytosol] + H+ [cytosol]

397. beta-glucuronidase reaction product export Di-N-Desethylamiodarone (DDEA), periplasmatic
   Di-N-Desethylamiodarone (DDEA) [cytosol] => Di-N-Desethylamiodarone (DDEA) [periplasm]

398. Di-N-Desethylamiodarone (DDEA)  diffusion extracellular to periplasm
   Di-N-Desethylamiodarone (DDEA) [extracellular space] <=> Di-N-Desethylamiodarone (DDEA) [periplasm]

399. Desmethylastemozole Glucuronide diffusion extracellular to periplasm
   Desmethylastemozole Glucuronide [extracellular space] <=> Desmethylastemozole Glucuronide [periplasm]

400. Glucuronate transport in via proton symport Desmethylastemozole Glucuronide, periplasmatic
   Desmethylastemozole Glucuronide [periplasm] + H+ [periplasm] => Desmethylastemozole Glucuronide [cytosol] + H+ [cytosol]

401. beta-glucuronidase reaction product export Desmethylastemizole, periplasmatic
   Desmethylastemizole [cytosol] => Desmethylastemizole [periplasm]

402. Desmethylastemizole diffusion extracellular to periplasm
   Desmethylastemizole [extracellular space] <=> Desmethylastemizole [periplasm]

403. Gemcitabine diffusion extracellular to periplasm
   Gemcitabine [extracellular space] <=> Gemcitabine [periplasm]

404. Cytidine Deaminase (Gemcitabine), periplasmatic
   Gemcitabine + H2O + H+ => 2,2-Difluorodeoxyuridine + Ammonium  (periplasm)

405. 2,2-Difluorodeoxyuridine diffusion extracellular to periplasm
   2,2-Difluorodeoxyuridine [extracellular space] <=> 2,2-Difluorodeoxyuridine [periplasm]

406. glycochenodeoxycholate diffusion extracellular to periplasm
   glycochenodeoxycholate [extracellular space] <=> glycochenodeoxycholate [periplasm]

407. Deoxyguanosine diffusion extracellular to periplasm
   Deoxyguanosine [extracellular space] <=> Deoxyguanosine [periplasm]

408. deoxyguanosine transport in via proton symport, periplasmatic
   Deoxyguanosine [periplasm] + H+ [periplasm] => Deoxyguanosine [cytosol] + H+ [cytosol]

409. 2,3-dihydroxicinnamic acid diffusion extracellular to periplasm
   2,3-dihydroxicinnamic acid [extracellular space] <=> 2,3-dihydroxicinnamic acid [periplasm]

410. 2,3-dihydroxicinnamic acid transport in via proton symport reversible, periplasmatic
   2,3-dihydroxicinnamic acid [periplasm] + H+ [periplasm] <=> 2,3-dihydroxicinnamic acid [cytosol] + H+ [cytosol]

411. 3-(2,3-Dihydroxyphenyl)propanoate diffusion extracellular to periplasm
   3-(2,3-Dihydroxyphenyl)propanoate [extracellular space] <=> 3-(2,3-Dihydroxyphenyl)propanoate [periplasm]

412. 3-(2,3-Dihydroxyphenyl)propanoate transport in via proton symport reversible, periplasmatic
   3-(2,3-Dihydroxyphenyl)propanoate [periplasm] + H+ [periplasm] <=> 3-(2,3-Dihydroxyphenyl)propanoate [cytosol] + H+ [cytosol]

413. Digoxin 16-Glucuronide diffusion extracellular to periplasm
   Digoxin 16-Glucuronide [extracellular space] <=> Digoxin 16-Glucuronide [periplasm]

414. Glucuronate transport in via proton symport Digoxin 16-Glucuronide, periplasmatic
   Digoxin 16-Glucuronide [periplasm] + H+ [periplasm] => Digoxin 16-Glucuronide [cytosol] + H+ [cytosol]

415. beta-glucuronidase reaction product export Digoxin, periplasmatic
   Digoxin [cytosol] => Digoxin [periplasm]

416. Digoxin diffusion extracellular to periplasm
   Digoxin [extracellular space] <=> Digoxin [periplasm]

417. Deoxyinosine diffusion extracellular to periplasm
   Deoxyinosine [extracellular space] <=> Deoxyinosine [periplasm]

418. deoxyinosine transport in via proton symport, periplasmatic
   Deoxyinosine [periplasm] + H+ [periplasm] => Deoxyinosine [cytosol] + H+ [cytosol]

419. Deleobuvir Glucuronide diffusion extracellular to periplasm
   Deleobuvir Glucuronide [extracellular space] <=> Deleobuvir Glucuronide [periplasm]

420. Glucuronate transport in via proton symport Deleobuvir Glucuronide, periplasmatic
   Deleobuvir Glucuronide [periplasm] + H+ [periplasm] => Deleobuvir Glucuronide [cytosol] + H+ [cytosol]

421. beta-glucuronidase reaction product export Deleobuvir, periplasmatic
   Deleobuvir [cytosol] => Deleobuvir [periplasm]

422. Deleobuvir diffusion extracellular to periplasm
   Deleobuvir [extracellular space] <=> Deleobuvir [periplasm]

423. Dimethylamine diffusion extracellular to periplasm
   Dimethylamine [extracellular space] <=> Dimethylamine [periplasm]

424. Dimethylamine transport via proton symport, reversible, periplasmatic
   Dimethylamine [periplasm] + H+ [periplasm] <=> Dimethylamine [cytosol] + H+ [cytosol]

425. Dimethyl sulfoxide diffusion extracellular to periplasm
   Dimethyl sulfoxide [extracellular space] <=> Dimethyl sulfoxide [periplasm]

426. Dimethyl sulfide diffusion extracellular to periplasm
   Dimethyl sulfide [extracellular space] <=> Dimethyl sulfide [periplasm]

427. beta-glucuronidase reaction product export 5-O-Desmethyl Donepezil, periplasmatic
   5-O-Desmethyl Donepezil [cytosol] => 5-O-Desmethyl Donepezil [periplasm]

428. 5-O-Desmethyl Donepezil diffusion extracellular to periplasm
   5-O-Desmethyl Donepezil [extracellular space] <=> 5-O-Desmethyl Donepezil [periplasm]

429. beta-glucuronidase reaction product export 6-O-Desmethyldonepezil, periplasmatic
   6-O-Desmethyldonepezil [cytosol] => 6-O-Desmethyldonepezil [periplasm]

430. 6-O-Desmethyldonepezil diffusion extracellular to periplasm
   6-O-Desmethyldonepezil [extracellular space] <=> 6-O-Desmethyldonepezil [periplasm]

431. Donepezil Metabolite M11 diffusion extracellular to periplasm
   Donepezil Metabolite M11 [extracellular space] <=> Donepezil Metabolite M11 [periplasm]

432. Glucuronate transport in via proton symport Donepezil Metabolite M11, periplasmatic
   Donepezil Metabolite M11 [periplasm] + H+ [periplasm] => Donepezil Metabolite M11 [cytosol] + H+ [cytosol]

433. Donepezil Metabolite M12 diffusion extracellular to periplasm
   Donepezil Metabolite M12 [extracellular space] <=> Donepezil Metabolite M12 [periplasm]

434. Glucuronate transport in via proton symport Donepezil Metabolite M12, periplasmatic
   Donepezil Metabolite M12 [periplasm] + H+ [periplasm] => Donepezil Metabolite M12 [cytosol] + H+ [cytosol]

435. Donepezil Metabolite M13 diffusion extracellular to periplasm
   Donepezil Metabolite M13 [extracellular space] <=> Donepezil Metabolite M13 [periplasm]

436. Glucuronate transport in via proton symport Donepezil Metabolite M13, periplasmatic
   Donepezil Metabolite M13 [periplasm] + H+ [periplasm] => Donepezil Metabolite M13 [cytosol] + H+ [cytosol]

437. Donepezil Metabolite M14 diffusion extracellular to periplasm
   Donepezil Metabolite M14 [extracellular space] <=> Donepezil Metabolite M14 [periplasm]

438. Glucuronate transport in via proton symport Donepezil Metabolite M14, periplasmatic
   Donepezil Metabolite M14 [periplasm] + H+ [periplasm] => Donepezil Metabolite M14 [cytosol] + H+ [cytosol]

439. beta-glucuronidase reaction product export Donepezil Metabolite M9, periplasmatic
   Donepezil Metabolite M9 [cytosol] => Donepezil Metabolite M9 [periplasm]

440. Donepezil Metabolite M9 diffusion extracellular to periplasm
   Donepezil Metabolite M9 [extracellular space] <=> Donepezil Metabolite M9 [periplasm]

441. Etravarine Dihydroxylated Glucuronide diffusion extracellular to periplasm
   Etravarine Dihydroxylated Glucuronide [extracellular space] <=> Etravarine Dihydroxylated Glucuronide [periplasm]

442. Glucuronate transport in via proton symport Etravarine Dihydroxylated Glucuronide, periplasmatic
   Etravarine Dihydroxylated Glucuronide [periplasm] + H+ [periplasm] => Etravarine Dihydroxylated Glucuronide [cytosol] + H+ [cytosol]

443. beta-glucuronidase reaction product export Etravarine Dihydroxylated (M4  M5  M6), periplasmatic
   Etravarine Dihydroxylated (M4, M5, M6) [cytosol] => Etravarine Dihydroxylated (M4, M5, M6) [periplasm]

444. Etravarine Dihydroxylated (M4, M5, M6) diffusion extracellular to periplasm
   Etravarine Dihydroxylated (M4, M5, M6) [extracellular space] <=> Etravarine Dihydroxylated (M4, M5, M6) [periplasm]

445. Dihydroxyvoriconazole Glucuronide diffusion extracellular to periplasm
   Dihydroxyvoriconazole Glucuronide [extracellular space] <=> Dihydroxyvoriconazole Glucuronide [periplasm]

446. Glucuronate transport in via proton symport Dihydroxyvoriconazole Glucuronide, periplasmatic
   Dihydroxyvoriconazole Glucuronide [periplasm] + H+ [periplasm] => Dihydroxyvoriconazole Glucuronide [cytosol] + H+ [cytosol]

447. beta-glucuronidase reaction product export Dihydroxyvoriconazole, periplasmatic
   Dihydroxyvoriconazole [cytosol] => Dihydroxyvoriconazole [periplasm]

448. Dihydroxyvoriconazole diffusion extracellular to periplasm
   Dihydroxyvoriconazole [extracellular space] <=> Dihydroxyvoriconazole [periplasm]